One subsystem of AGORA2 Salmonella enterica subsp enterica serovar Agona str 29 O 08, a genome-scale metabolic model of Salmonella enterica subsp enterica serovar Agona str 29 O 08, version 2.01: 18 reactions and 25 genes.

- ATP + 5-Phospho-alpha-D-ribose 1-diphosphate => Diphosphate + 1-(5-Phosphoribosyl)-ATP in the cytosol. ATP phosphoribosyltransferase (EC 2.4.2.17), encoded by 1265640.3.871_1.peg.
- H2O + 1-(5-Phosphoribosyl)-ATP => H+ + Diphosphate + 1-(5-Phosphoribosyl)-AMP in the cytosol. phosphoribosyl-ATP pyrophosphatase (EC 3.6.1.31), encoded by 1265640.3.864_5_4.peg.
- H2O + 1-(5-Phosphoribosyl)-AMP => 1-(5-Phosphoribosyl)-5-[(5-phosphoribosylamino)methylideneamino]imidazole-4-carboxamide in the cytosol. phosphoribosyl-AMP cyclohydrolase (EC 3.5.4.19), encoded by 1265640.3.864_5_4.peg.
- 1-(5-Phosphoribosyl)-5-[(5-phosphoribosylamino)methylideneamino]imidazole-4-carboxamide <=> 5-[(5-phospho-1-deoxyribulos-1-ylamino)methylideneamino]-1-(5-phosphoribosyl)imidazole-4-carboxamide in the cytosol. 1-(5-phosphoribosyl)-5-[(5-phosphoribosylamino)methylideneamino)imidazole-4-carboxamide isomerase (EC 5.3.1.16), encoded by 1265640.3.866_6.peg.
- L-glutamine + 5-[(5-phospho-1-deoxyribulos-1-ylamino)methylideneamino]-1-(5-phosphoribosyl)imidazole-4-carboxamide => 5-Amino-1-(5-Phospho-D-ribosyl)imidazole-4-carboxamide + D-erythro-1-(Imidazol-4-yl)glycerol 3-phosphate + L-glutamate + H+ in the cytosol. Imidazole-glycerol-3-phosphate synthase (EC 2.4.2.-), encoded by 1265640.3.867_7.peg.
- D-erythro-1-(Imidazol-4-yl)glycerol 3-phosphate => H2O + 3-(Imidazol-4-yl)-2-oxopropyl phosphate in the cytosol. imidazoleglycerol-phosphate dehydratase (EC 4.2.1.19), encoded by 1265640.3.868_11_8.peg.
- 2-Oxoglutarate + L-Histidinol phosphate <=> L-glutamate + 3-(Imidazol-4-yl)-2-oxopropyl phosphate in the cytosol. Histidinol-phosphate aminotransferase (EC 2.6.1.9), encoded by 1265640.3.869_9.peg.
- H2O + L-Histidinol phosphate => L-Histidinol + phosphate in the cytosol. histidinol-phosphatase (EC 3.1.3.15), encoded by 1265640.3.868_11_8.peg.
- H2O + L-Histidinol + 2 NAD+ => 3 H+ + L-histidine + 2 NADH in the cytosol. histidinol dehydrogenase (EC 1.1.1.23), encoded by 1265640.3.870_15.peg.
- L-histidine => Ammonium + Urocanate in the cytosol. Histidase (EC 4.3.1.3), encoded by SA29_RS12410 or WP_001095229.1.
- H2O + Urocanate => 4-Imidazolone-5-propanoate in the cytosol. Urocanase (EC 4.2.1.49), encoded by WP_024140290.1 or SA29_RS12405.
- 4-Imidazolone-5-propanoate + H2O => N-Formimidoyl-L-glutamate + H+ in the cytosol. Imidazolonepropionase (EC 3.5.2.7), encoded by WP_001249477.1 or SA29_RS13900.
- N-Formimidoyl-L-glutamate + H2O + H+ => Formamide + L-glutamate in the cytosol. formimidoylglutamase (EC 3.5.3.8), encoded by SA29_RS27960 or SA29_RS27490.
- L-Histidinol + NAD+ <=> H+ + L-Histidinal + NADH in the cytosol. L-histidinol:NAD+ oxidoreductase, encoded by (WP_000009622.1 or SA29_RS11095) or (WP_000009622.1 or SA29_RS11095).
- H2O + L-Histidinal + NAD+ => 2 H+ + L-histidine + NADH in the cytosol. L-histidinal:NAD+ oxidoreductase, encoded by (WP_000009622.1 or SA29_RS11095) or (SA29_RS11095 or WP_000009622.1).
- H2O + imidazole-4-acetaldehyde + NAD+ => 2 H+ + imidazol-4-ylacetate + NADH in the cytosol. Imidazole Acetaldeyde Dehydrogenase (EC 1.2.1.3), encoded by WP_000183988.1 or SA29_RS15510 or WP_000153505.1 or WP_001075642.1 or WP_000985847.1 or WP_001097674.1.
- H2O + Indole-3-acetamide => indole-3-acetate + Ammonium in the cytosol. iad[c] amidohydrolase (EC 3.5.1.4), encoded by SA29_RS07805.
- H2O + N-Formyl-L-aspartate <=> L-aspartate + Formate in the cytosol. N-Formyl-L-aspartate amidohydrolase, encoded by SA29_RS09045.

Genes: 1265640.3.871_1.peg, SA29_RS27960, SA29_RS27490, SA29_RS12410, WP_001095229.1, 1265640.3.870_15.peg, WP_000009622.1, SA29_RS11095, 1265640.3.868_11_8.peg, 1265640.3.869_9.peg, 1265640.3.867_7.peg, WP_000183988.1, SA29_RS15510, WP_000153505.1, WP_001075642.1, WP_000985847.1, WP_001097674.1, SA29_RS07805, WP_001249477.1, SA29_RS13900, SA29_RS09045, 1265640.3.864_5_4.peg, 1265640.3.866_6.peg, WP_024140290.1, SA29_RS12405

Subsystem: Histidine metabolism